One subsystem of batch_ecHMR2 (SysBioChalmers/EnzymeConstrained_humanModels), a genome-scale metabolic model of Homo sapiens: 98 reactions and 68 genes.

1. Unspecific Monooxygenase
   2 H+ + O2 + testosterone -> 19-hydroxytestosterone + H2O  (cytosol)
   Genes: CYP3A4 [CYP3A] or CYP3A43 or CYP2D6 or CYP3A5 or CYP2C18 or CYP2E1 or CYP2J2 or CYP19A1 or CYP1B1 or CYP2C9 or CYP2C8 or CYP1A1 or CYP1A2 or CYP4B1 or CYP2U1 or CYP3A4 or CYP3A7 or CYP2C19 or CYP2S1 or CYP4F11 or CYP4Z1 or CYP4F12 or CYP4X1 or CYP4F8 or CYP2B6 or CYP2F1 or CYP2A13 or CYP2A7 or CYP2A6

2. HMR_2030
   19-hydroxytestosterone + 2 H+ + O2 -> 19-oxo-testosterone + 2 H2O  (cytosol)
   Genes: CYP3A4 [CYP3A] or CYP3A43 or CYP2D6 or CYP3A5 or CYP2C18 or CYP2E1 or CYP2J2 or CYP19A1 or CYP1B1 or CYP2C9 or CYP2C8 or CYP1A1 or CYP1A2 or CYP4B1 or CYP2U1 or CYP3A4 or CYP3A7 or CYP2C19 or CYP2S1 or CYP4F11 or CYP4Z1 or CYP4F12 or CYP4X1 or CYP4F8 or CYP2B6 or CYP2F1 or CYP2A13 or CYP2A7 or CYP2A6

3. HMR_2031
   19-oxo-testosterone + 2 H+ + O2 -> estradiol-17beta + formate + H2O  (cytosol)
   Genes: CYP3A4 [CYP3A] or CYP3A43 or CYP2D6 or CYP3A5 or CYP2C18 or CYP2E1 or CYP2J2 or CYP19A1 or CYP1B1 or CYP2C9 or CYP2C8 or CYP1A1 or CYP1A2 or CYP4B1 or CYP2U1 or CYP3A4 or CYP3A7 or CYP2C19 or CYP2S1 or CYP4F11 or CYP4Z1 or CYP4F12 or CYP4X1 or CYP4F8 or CYP2B6 or CYP2F1 or CYP2A13 or CYP2A7 or CYP2A6

4. HMR_2042
   estradiol-17beta + H+ + NADPH + O2 -> 2-hydroxyestradiol-17beta + H2O + NADP+  (cytosol)
   Genes: CYP3A4 [CYP3A] or CYP3A43 or CYP2D6 or CYP3A5 or CYP2C18 or CYP2E1 or CYP2J2 or CYP19A1 or CYP1B1 or CYP2C9 or CYP2C8 or CYP1A1 or CYP1A2 or CYP4B1 or CYP2U1 or CYP3A4 or CYP3A7 or CYP2C19 or CYP2S1 or CYP4F11 or CYP4Z1 or CYP4F12 or CYP4X1 or CYP4F8 or CYP2B6 or CYP2F1 or CYP2A13 or CYP2A7 or CYP2A6

5. HMR_2045
   2-hydroxyestradiol-17beta + SAM -> 2-methoxyestradiol-17beta + SAH  (cytosol)
   Genes: COMT or LRTOMT

6. (reversible)
   2-methoxyestradiol-17beta + SAH -> 2-hydroxyestradiol-17beta + SAM  (cytosol)
   Genes: COMT or LRTOMT

7. (reversible)
   2-hydroxyestradiol-17beta + SAM -> 2-hydroxy-3-methoxy-17beta-estradiol + SAH  (cytosol)
   Genes: COMT or LRTOMT

8. HMR_2044
   2-hydroxy-3-methoxy-17beta-estradiol + SAH -> 2-hydroxyestradiol-17beta + SAM  (cytosol)
   Genes: COMT or LRTOMT

9. (reversible)
   2-hydroxyestradiol-17beta + H2O2 -> 17beta-estradiol-2,3-semiquinone + 2 H+ + H2O  (cytosol)
   Genes: MPO or TPO or PRDX6 or LPO or EPX

10. HMR_2099
   17beta-estradiol-2,3-semiquinone + 2 H+ + H2O -> 2-hydroxyestradiol-17beta + H2O2  (cytosol)
   Genes: MPO or TPO or PRDX6 or LPO or EPX

11. HMR_2102
   17beta-estradiol-2,3-semiquinone + O2 -> 17beta-estradiol-2,3-quinone + O2-  (cytosol)

12. HMR_2106
   17beta-estradiol-2,3-quinone + GSH -> 2-hydroxy-17beta-estradiol-4-S-glutathione  (cytosol)
   Genes: MGST1 or GSTO2 or GSTP1 or MGST2 or GSTT2 or GSTZ1 or GSTT2B or GSTM1 or GSTM5 or GSTM3 or MGST3 or GSTO1 or HPGDS or GSTM4 or GSTA4 or GSTA3 or GSTA5 or ENSG00000184674 or GSTK1 or GSTM2 or GSTA1 or GSTA2

13. (reversible)
   2-hydroxy-17beta-estradiol-4-S-glutathione -> 17beta-estradiol-2,3-quinone + GSH  (cytosol)
   Genes: MGST1 or GSTO2 or GSTP1 or MGST2 or GSTT2 or GSTZ1 or GSTT2B or GSTM1 or GSTM5 or GSTM3 or MGST3 or GSTO1 or HPGDS or GSTM4 or GSTA4 or GSTA3 or GSTA5 or ENSG00000184674 or GSTK1 or GSTM2 or GSTA1 or GSTA2

14. HMR_2110
   17beta-estradiol-2,3-quinone + GSH -> 2-hydroxy-17beta-estradiol-1-S-glutathione  (cytosol)
   Genes: MGST1 or GSTO2 or GSTP1 or MGST2 or GSTT2 or GSTZ1 or GSTT2B or GSTM1 or GSTM5 or GSTM3 or MGST3 or GSTO1 or HPGDS or GSTM4 or GSTA4 or GSTA3 or GSTA5 or ENSG00000184674 or GSTK1 or GSTM2 or GSTA1 or GSTA2

15. (reversible)
   2-hydroxy-17beta-estradiol-1-S-glutathione -> 17beta-estradiol-2,3-quinone + GSH  (cytosol)
   Genes: MGST1 or GSTO2 or GSTP1 or MGST2 or GSTT2 or GSTZ1 or GSTT2B or GSTM1 or GSTM5 or GSTM3 or MGST3 or GSTO1 or HPGDS or GSTM4 or GSTA4 or GSTA3 or GSTA5 or ENSG00000184674 or GSTK1 or GSTM2 or GSTA1 or GSTA2

16. HMR_2095
   17beta-estradiol-3,4-quinone + GSH -> 4-hydroxy-17beta-estradiol-2-S-glutathione  (cytosol)
   Genes: MGST1 or GSTO2 or GSTP1 or MGST2 or GSTT2 or GSTZ1 or GSTT2B or GSTM1 or GSTM5 or GSTM3 or MGST3 or GSTO1 or HPGDS or GSTM4 or GSTA4 or GSTA3 or GSTA5 or ENSG00000184674 or GSTK1 or GSTM2 or GSTA1 or GSTA2

17. (reversible)
   4-hydroxy-17beta-estradiol-2-S-glutathione -> 17beta-estradiol-3,4-quinone + GSH  (cytosol)
   Genes: MGST1 or GSTO2 or GSTP1 or MGST2 or GSTT2 or GSTZ1 or GSTT2B or GSTM1 or GSTM5 or GSTM3 or MGST3 or GSTO1 or HPGDS or GSTM4 or GSTA4 or GSTA3 or GSTA5 or ENSG00000184674 or GSTK1 or GSTM2 or GSTA1 or GSTA2

18. (reversible)
   estrone-2,3-quinone + GSH -> 2-hydroxyestrone-1-S-glutathione  (cytosol)
   Genes: MGST1 or GSTO2 or GSTP1 or MGST2 or GSTT2 or GSTZ1 or GSTT2B or GSTM1 or GSTM5 or GSTM3 or MGST3 or GSTO1 or HPGDS or GSTM4 or GSTA4 or GSTA3 or GSTA5 or ENSG00000184674 or GSTK1 or GSTM2 or GSTA1 or GSTA2

19. HMR_2068
   2-hydroxyestrone-1-S-glutathione -> estrone-2,3-quinone + GSH  (cytosol)
   Genes: MGST1 or GSTO2 or GSTP1 or MGST2 or GSTT2 or GSTZ1 or GSTT2B or GSTM1 or GSTM5 or GSTM3 or MGST3 or GSTO1 or HPGDS or GSTM4 or GSTA4 or GSTA3 or GSTA5 or ENSG00000184674 or GSTK1 or GSTM2 or GSTA1 or GSTA2

20. (reversible)
   estrone-2,3-quinone + GSH -> 2-hydroxyestrone-4-S-glutathione  (cytosol)
   Genes: MGST1 or GSTO2 or GSTP1 or MGST2 or GSTT2 or GSTZ1 or GSTT2B or GSTM1 or GSTM5 or GSTM3 or MGST3 or GSTO1 or HPGDS or GSTM4 or GSTA4 or GSTA3 or GSTA5 or ENSG00000184674 or GSTK1 or GSTM2 or GSTA1 or GSTA2

21. HMR_2072
   2-hydroxyestrone-4-S-glutathione -> estrone-2,3-quinone + GSH  (cytosol)
   Genes: MGST1 or GSTO2 or GSTP1 or MGST2 or GSTT2 or GSTZ1 or GSTT2B or GSTM1 or GSTM5 or GSTM3 or MGST3 or GSTO1 or HPGDS or GSTM4 or GSTA4 or GSTA3 or GSTA5 or ENSG00000184674 or GSTK1 or GSTM2 or GSTA1 or GSTA2

22. (reversible)
   estrone-3,4-quinone + GSH -> 4-hydroxyestrone-2-S-glutathione  (cytosol)
   Genes: MGST1 or GSTO2 or GSTP1 or MGST2 or GSTT2 or GSTZ1 or GSTT2B or GSTM1 or GSTM5 or GSTM3 or MGST3 or GSTO1 or HPGDS or GSTM4 or GSTA4 or GSTA3 or GSTA5 or ENSG00000184674 or GSTK1 or GSTM2 or GSTA1 or GSTA2

23. HMR_2083
   4-hydroxyestrone-2-S-glutathione -> estrone-3,4-quinone + GSH  (cytosol)
   Genes: MGST1 or GSTO2 or GSTP1 or MGST2 or GSTT2 or GSTZ1 or GSTT2B or GSTM1 or GSTM5 or GSTM3 or MGST3 or GSTO1 or HPGDS or GSTM4 or GSTA4 or GSTA3 or GSTA5 or ENSG00000184674 or GSTK1 or GSTM2 or GSTA1 or GSTA2

24. HMR_2032
   4-androstene-3,17-dione + 2 H+ + O2 -> 19-hydroxyandrostenedione + H2O  (cytosol)
   Genes: CYP3A4 [CYP3A] or CYP3A43 or CYP2D6 or CYP3A5 or CYP2C18 or CYP2E1 or CYP2J2 or CYP19A1 or CYP1B1 or CYP2C9 or CYP2C8 or CYP1A1 or CYP1A2 or CYP4B1 or CYP2U1 or CYP3A4 or CYP3A7 or CYP2C19 or CYP2S1 or CYP4F11 or CYP4Z1 or CYP4F12 or CYP4X1 or CYP4F8 or CYP2B6 or CYP2F1 or CYP2A13 or CYP2A7 or CYP2A6

25. HMR_2033
   19-hydroxyandrostenedione + 2 H+ + O2 -> 19-oxoandrostenedione + 2 H2O  (cytosol)
   Genes: CYP3A4 [CYP3A] or CYP3A43 or CYP2D6 or CYP3A5 or CYP2C18 or CYP2E1 or CYP2J2 or CYP19A1 or CYP1B1 or CYP2C9 or CYP2C8 or CYP1A1 or CYP1A2 or CYP4B1 or CYP2U1 or CYP3A4 or CYP3A7 or CYP2C19 or CYP2S1 or CYP4F11 or CYP4Z1 or CYP4F12 or CYP4X1 or CYP4F8 or CYP2B6 or CYP2F1 or CYP2A13 or CYP2A7 or CYP2A6

26. HMR_2034
   19-oxoandrostenedione + 2 H+ + O2 -> estrone + formate + H2O  (cytosol)
   Genes: CYP3A4 [CYP3A] or CYP3A43 or CYP2D6 or CYP3A5 or CYP2C18 or CYP2E1 or CYP2J2 or CYP19A1 or CYP1B1 or CYP2C9 or CYP2C8 or CYP1A1 or CYP1A2 or CYP4B1 or CYP2U1 or CYP3A4 or CYP3A7 or CYP2C19 or CYP2S1 or CYP4F11 or CYP4Z1 or CYP4F12 or CYP4X1 or CYP4F8 or CYP2B6 or CYP2F1 or CYP2A13 or CYP2A7 or CYP2A6

27. HMR_2036
   estrone + H+ + NADPH -> estradiol-17beta + NADP+  (cytosol)
   Genes: HSD17B6 or HSD17B2 or HSD17B7P2 or HSD17B1 or HSD17B8 or HSD17B7 or HSD17B12 or HSD17B11 or HSD17B8 or HSD17B8 or HSD17B8 or HSD17B8 or HSD17B8

28. HMR_2053
   estrone + H+ + NADPH + O2 -> 16alpha-hydroxyestrone + H2O + NADP+  (cytosol)
   Genes: CYP3A4 [CYP3A] or CYP3A43 or CYP2D6 or CYP3A5 or CYP2C18 or CYP2E1 or CYP2J2 or CYP19A1 or CYP1B1 or CYP2C9 or CYP2C8 or CYP1A1 or CYP1A2 or CYP4B1 or CYP2U1 or CYP3A4 or CYP3A7 or CYP2C19 or CYP2S1 or CYP4F11 or CYP4Z1 or CYP4F12 or CYP4X1 or CYP4F8 or CYP2B6 or CYP2F1 or CYP2A13 or CYP2A7 or CYP2A6

29. HMR_2038
   estrone 3-sulfate + H2O -> estrone + sulfate  (cytosol)
   Genes: ARSD or STS or ARSL [ARSE]

30. HMR_2043
   estradiol-17beta + H+ + NADPH + O2 -> 2-hydroxyestradiol-17beta + H2O + NADP+  (endoplasmic reticulum)
   Genes: CYP3A4 [CYP3A] or CYP3A43 or CYP2D6 or CYP3A5 or CYP2C18 or CYP2E1 or CYP2J2 or CYP19A1 or CYP1B1 or CYP2C9 or CYP2C8 or CYP1A1 or CYP1A2 or CYP4B1 or CYP2U1 or CYP3A4 or CYP3A7 or CYP2C19 or CYP2S1 or CYP4F11 or CYP4Z1 or CYP4F12 or CYP4X1 or CYP4F8 or CYP2B6 or CYP2F1 or CYP2A13 or CYP2A7 or CYP2A6

31. HMR_2054
   estrone + H+ + NADPH + O2 -> 16alpha-hydroxyestrone + H2O + NADP+  (endoplasmic reticulum)
   Genes: CYP3A4 [CYP3A] or CYP3A43 or CYP2D6 or CYP3A5 or CYP2C18 or CYP2E1 or CYP2J2 or CYP19A1 or CYP1B1 or CYP2C9 or CYP2C8 or CYP1A1 or CYP1A2 or CYP4B1 or CYP2U1 or CYP3A4 or CYP3A7 or CYP2C19 or CYP2S1 or CYP4F11 or CYP4Z1 or CYP4F12 or CYP4X1 or CYP4F8 or CYP2B6 or CYP2F1 or CYP2A13 or CYP2A7 or CYP2A6

32. HMR_2048
   4-hydroxy-17beta-estradiol + SAM -> 4-methoxy-17beta-estradiol + SAH  (cytosol)
   Genes: COMT or LRTOMT

33. (reversible)
   4-methoxy-17beta-estradiol + SAH -> 4-hydroxy-17beta-estradiol + SAM  (cytosol)
   Genes: COMT or LRTOMT

34. (reversible)
   4-hydroxy-17beta-estradiol + H2O2 -> 17beta-estradiol-3,4-semiquinone + 2 H2O  (cytosol)
   Genes: MPO or TPO or PRDX6 or LPO or EPX

35. Peroxidase
   17beta-estradiol-3,4-semiquinone + 2 H2O -> 4-hydroxy-17beta-estradiol + H2O2  (cytosol)
   Genes: MPO or TPO or PRDX6 or LPO or EPX

36. HMR_2091
   17beta-estradiol-3,4-semiquinone + O2 -> 17beta-estradiol-3,4-quinone + O2-  (cytosol)

37. HMR_2052
   4-hydroxyestrone + SAM -> 4-methoxyestrone + SAH  (cytosol)
   Genes: COMT or LRTOMT

38. (reversible)
   4-methoxyestrone + SAH -> 4-hydroxyestrone + SAM  (cytosol)
   Genes: COMT or LRTOMT

39. HMR_2076
   4-hydroxyestrone + H2O2 -> estrone-3,4-semiquinone + 2 H+ + H2O  (cytosol)
   Genes: MPO or TPO or PRDX6 or LPO or EPX

40. HMR_2079
   estrone-3,4-semiquinone + O2 -> estrone-3,4-quinone + O2-  (cytosol)

41. (reversible)
   estrone-3,4-semiquinone + 2 H+ + H2O -> 4-hydroxyestrone + H2O2  (cytosol)
   Genes: MPO or TPO or PRDX6 or LPO or EPX

42. HMR_2058
   2-hydroxyestrone + SAM -> 2-methoxyestrone + SAH  (cytosol)
   Genes: COMT or LRTOMT

43. (reversible)
   2-methoxyestrone + SAH -> 2-hydroxyestrone + SAM  (cytosol)
   Genes: COMT or LRTOMT

44. HMR_2061
   2-hydroxyestrone + H2O2 -> estrone-2,3-semiquinone + 2 H+ + H2O  (cytosol)
   Genes: MPO or TPO or PRDX6 or LPO or EPX

45. HMR_2064
   estrone-2,3-semiquinone + O2 -> estrone-2,3-quinone + O2-  (cytosol)

46. (reversible)
   estrone-2,3-semiquinone + 2 H+ + H2O -> 2-hydroxyestrone + H2O2  (cytosol)
   Genes: MPO or TPO or PRDX6 or LPO or EPX

47. (reversible)
   2-hydroxyestrone + SAM -> 2-hydroxy-3-methoxyestrone + SAH  (cytosol)
   Genes: COMT or LRTOMT

48. HMR_2060
   2-hydroxy-3-methoxyestrone + SAH -> 2-hydroxyestrone + SAM  (cytosol)
   Genes: COMT or LRTOMT

49. HMR_2059
   2-hydroxyestrone + SAM -> 2-methoxyestrone + SAH  (endoplasmic reticulum)
   Genes: COMT or LRTOMT

50. (reversible)
   2-methoxyestrone + SAH -> 2-hydroxyestrone + SAM  (endoplasmic reticulum)
   Genes: COMT or LRTOMT

51. HMR_2063
   2-hydroxyestrone + H2O2 -> estrone-2,3-semiquinone + 2 H+ + H2O  (endoplasmic reticulum)
   Genes: MPO or TPO or PRDX6 or LPO or EPX

52. (reversible)
   estrone-2,3-semiquinone + 2 H+ + H2O -> 2-hydroxyestrone + H2O2  (endoplasmic reticulum)
   Genes: MPO or TPO or PRDX6 or LPO or EPX

53. HMR_2062
   2-hydroxyestrone + H2O2 -> estrone-2,3-semiquinone + 2 H+ + H2O  (lysosome)
   Genes: MPO or TPO or PRDX6 or LPO or EPX

54. (reversible)
   estrone-2,3-semiquinone + 2 H+ + H2O -> 2-hydroxyestrone + H2O2  (lysosome)
   Genes: MPO or TPO or PRDX6 or LPO or EPX

55. HMR_2069
   2-hydroxyestrone-1-S-glutathione -> estrone-2,3-quinone + GSH  (mitochondria)
   Genes: MGST1 or GSTO2 or GSTP1 or MGST2 or GSTT2 or GSTZ1 or GSTT2B or GSTM1 or GSTM5 or GSTM3 or MGST3 or GSTO1 or HPGDS or GSTM4 or GSTA4 or GSTA3 or GSTA5 or ENSG00000184674 or GSTK1 or GSTM2 or GSTA1 or GSTA2

56. (reversible)
   estrone-2,3-quinone + GSH -> 2-hydroxyestrone-1-S-glutathione  (mitochondria)
   Genes: MGST1 or GSTO2 or GSTP1 or MGST2 or GSTT2 or GSTZ1 or GSTT2B or GSTM1 or GSTM5 or GSTM3 or MGST3 or GSTO1 or HPGDS or GSTM4 or GSTA4 or GSTA3 or GSTA5 or ENSG00000184674 or GSTK1 or GSTM2 or GSTA1 or GSTA2

57. (reversible)
   estrone-2,3-quinone + GSH -> 2-hydroxyestrone-4-S-glutathione  (mitochondria)
   Genes: MGST1 or GSTO2 or GSTP1 or MGST2 or GSTT2 or GSTZ1 or GSTT2B or GSTM1 or GSTM5 or GSTM3 or MGST3 or GSTO1 or HPGDS or GSTM4 or GSTA4 or GSTA3 or GSTA5 or ENSG00000184674 or GSTK1 or GSTM2 or GSTA1 or GSTA2

58. HMR_2073
   2-hydroxyestrone-4-S-glutathione -> estrone-2,3-quinone + GSH  (mitochondria)
   Genes: MGST1 or GSTO2 or GSTP1 or MGST2 or GSTT2 or GSTZ1 or GSTT2B or GSTM1 or GSTM5 or GSTM3 or MGST3 or GSTO1 or HPGDS or GSTM4 or GSTA4 or GSTA3 or GSTA5 or ENSG00000184674 or GSTK1 or GSTM2 or GSTA1 or GSTA2

59. HMR_2096
   17beta-estradiol-3,4-quinone + GSH -> 4-hydroxy-17beta-estradiol-2-S-glutathione  (mitochondria)
   Genes: MGST1 or GSTO2 or GSTP1 or MGST2 or GSTT2 or GSTZ1 or GSTT2B or GSTM1 or GSTM5 or GSTM3 or MGST3 or GSTO1 or HPGDS or GSTM4 or GSTA4 or GSTA3 or GSTA5 or ENSG00000184674 or GSTK1 or GSTM2 or GSTA1 or GSTA2

60. (reversible)
   4-hydroxy-17beta-estradiol-2-S-glutathione -> 17beta-estradiol-3,4-quinone + GSH  (mitochondria)
   Genes: MGST1 or GSTO2 or GSTP1 or MGST2 or GSTT2 or GSTZ1 or GSTT2B or GSTM1 or GSTM5 or GSTM3 or MGST3 or GSTO1 or HPGDS or GSTM4 or GSTA4 or GSTA3 or GSTA5 or ENSG00000184674 or GSTK1 or GSTM2 or GSTA1 or GSTA2

61. HMR_2107
   17beta-estradiol-2,3-quinone + GSH -> 2-hydroxy-17beta-estradiol-4-S-glutathione  (mitochondria)
   Genes: MGST1 or GSTO2 or GSTP1 or MGST2 or GSTT2 or GSTZ1 or GSTT2B or GSTM1 or GSTM5 or GSTM3 or MGST3 or GSTO1 or HPGDS or GSTM4 or GSTA4 or GSTA3 or GSTA5 or ENSG00000184674 or GSTK1 or GSTM2 or GSTA1 or GSTA2

62. (reversible)
   2-hydroxy-17beta-estradiol-4-S-glutathione -> 17beta-estradiol-2,3-quinone + GSH  (mitochondria)
   Genes: MGST1 or GSTO2 or GSTP1 or MGST2 or GSTT2 or GSTZ1 or GSTT2B or GSTM1 or GSTM5 or GSTM3 or MGST3 or GSTO1 or HPGDS or GSTM4 or GSTA4 or GSTA3 or GSTA5 or ENSG00000184674 or GSTK1 or GSTM2 or GSTA1 or GSTA2

63. HMR_2111
   17beta-estradiol-2,3-quinone + GSH -> 2-hydroxy-17beta-estradiol-1-S-glutathione  (mitochondria)
   Genes: MGST1 or GSTO2 or GSTP1 or MGST2 or GSTT2 or GSTZ1 or GSTT2B or GSTM1 or GSTM5 or GSTM3 or MGST3 or GSTO1 or HPGDS or GSTM4 or GSTA4 or GSTA3 or GSTA5 or ENSG00000184674 or GSTK1 or GSTM2 or GSTA1 or GSTA2

64. (reversible)
   2-hydroxy-17beta-estradiol-1-S-glutathione -> 17beta-estradiol-2,3-quinone + GSH  (mitochondria)
   Genes: MGST1 or GSTO2 or GSTP1 or MGST2 or GSTT2 or GSTZ1 or GSTT2B or GSTM1 or GSTM5 or GSTM3 or MGST3 or GSTO1 or HPGDS or GSTM4 or GSTA4 or GSTA3 or GSTA5 or ENSG00000184674 or GSTK1 or GSTM2 or GSTA1 or GSTA2

65. (reversible)
   estrone-3,4-quinone + GSH -> 4-hydroxyestrone-2-S-glutathione  (mitochondria)
   Genes: MGST1 or GSTO2 or GSTP1 or MGST2 or GSTT2 or GSTZ1 or GSTT2B or GSTM1 or GSTM5 or GSTM3 or MGST3 or GSTO1 or HPGDS or GSTM4 or GSTA4 or GSTA3 or GSTA5 or ENSG00000184674 or GSTK1 or GSTM2 or GSTA1 or GSTA2

66. HMR_2084
   4-hydroxyestrone-2-S-glutathione -> estrone-3,4-quinone + GSH  (mitochondria)
   Genes: MGST1 or GSTO2 or GSTP1 or MGST2 or GSTT2 or GSTZ1 or GSTT2B or GSTM1 or GSTM5 or GSTM3 or MGST3 or GSTO1 or HPGDS or GSTM4 or GSTA4 or GSTA3 or GSTA5 or ENSG00000184674 or GSTK1 or GSTM2 or GSTA1 or GSTA2

67. HMR_2070
   2-hydroxyestrone-1-S-glutathione -> estrone-2,3-quinone + GSH  (endoplasmic reticulum)
   Genes: MGST1 or GSTO2 or GSTP1 or MGST2 or GSTT2 or GSTZ1 or GSTT2B or GSTM1 or GSTM5 or GSTM3 or MGST3 or GSTO1 or HPGDS or GSTM4 or GSTA4 or GSTA3 or GSTA5 or ENSG00000184674 or GSTK1 or GSTM2 or GSTA1 or GSTA2

68. (reversible)
   estrone-2,3-quinone + GSH -> 2-hydroxyestrone-1-S-glutathione  (endoplasmic reticulum)
   Genes: MGST1 or GSTO2 or GSTP1 or MGST2 or GSTT2 or GSTZ1 or GSTT2B or GSTM1 or GSTM5 or GSTM3 or MGST3 or GSTO1 or HPGDS or GSTM4 or GSTA4 or GSTA3 or GSTA5 or ENSG00000184674 or GSTK1 or GSTM2 or GSTA1 or GSTA2

69. (reversible)
   estrone-2,3-quinone + GSH -> 2-hydroxyestrone-4-S-glutathione  (endoplasmic reticulum)
   Genes: MGST1 or GSTO2 or GSTP1 or MGST2 or GSTT2 or GSTZ1 or GSTT2B or GSTM1 or GSTM5 or GSTM3 or MGST3 or GSTO1 or HPGDS or GSTM4 or GSTA4 or GSTA3 or GSTA5 or ENSG00000184674 or GSTK1 or GSTM2 or GSTA1 or GSTA2

70. HMR_2074
   2-hydroxyestrone-4-S-glutathione -> estrone-2,3-quinone + GSH  (endoplasmic reticulum)
   Genes: MGST1 or GSTO2 or GSTP1 or MGST2 or GSTT2 or GSTZ1 or GSTT2B or GSTM1 or GSTM5 or GSTM3 or MGST3 or GSTO1 or HPGDS or GSTM4 or GSTA4 or GSTA3 or GSTA5 or ENSG00000184674 or GSTK1 or GSTM2 or GSTA1 or GSTA2

71. HMR_2097
   17beta-estradiol-3,4-quinone + GSH -> 4-hydroxy-17beta-estradiol-2-S-glutathione  (endoplasmic reticulum)
   Genes: MGST1 or GSTO2 or GSTP1 or MGST2 or GSTT2 or GSTZ1 or GSTT2B or GSTM1 or GSTM5 or GSTM3 or MGST3 or GSTO1 or HPGDS or GSTM4 or GSTA4 or GSTA3 or GSTA5 or ENSG00000184674 or GSTK1 or GSTM2 or GSTA1 or GSTA2

72. (reversible)
   4-hydroxy-17beta-estradiol-2-S-glutathione -> 17beta-estradiol-3,4-quinone + GSH  (endoplasmic reticulum)
   Genes: MGST1 or GSTO2 or GSTP1 or MGST2 or GSTT2 or GSTZ1 or GSTT2B or GSTM1 or GSTM5 or GSTM3 or MGST3 or GSTO1 or HPGDS or GSTM4 or GSTA4 or GSTA3 or GSTA5 or ENSG00000184674 or GSTK1 or GSTM2 or GSTA1 or GSTA2

73. HMR_2108
   17beta-estradiol-2,3-quinone + GSH -> 2-hydroxy-17beta-estradiol-4-S-glutathione  (endoplasmic reticulum)
   Genes: MGST1 or GSTO2 or GSTP1 or MGST2 or GSTT2 or GSTZ1 or GSTT2B or GSTM1 or GSTM5 or GSTM3 or MGST3 or GSTO1 or HPGDS or GSTM4 or GSTA4 or GSTA3 or GSTA5 or ENSG00000184674 or GSTK1 or GSTM2 or GSTA1 or GSTA2

74. (reversible)
   2-hydroxy-17beta-estradiol-4-S-glutathione -> 17beta-estradiol-2,3-quinone + GSH  (endoplasmic reticulum)
   Genes: MGST1 or GSTO2 or GSTP1 or MGST2 or GSTT2 or GSTZ1 or GSTT2B or GSTM1 or GSTM5 or GSTM3 or MGST3 or GSTO1 or HPGDS or GSTM4 or GSTA4 or GSTA3 or GSTA5 or ENSG00000184674 or GSTK1 or GSTM2 or GSTA1 or GSTA2

75. HMR_2112
   17beta-estradiol-2,3-quinone + GSH -> 2-hydroxy-17beta-estradiol-1-S-glutathione  (endoplasmic reticulum)
   Genes: MGST1 or GSTO2 or GSTP1 or MGST2 or GSTT2 or GSTZ1 or GSTT2B or GSTM1 or GSTM5 or GSTM3 or MGST3 or GSTO1 or HPGDS or GSTM4 or GSTA4 or GSTA3 or GSTA5 or ENSG00000184674 or GSTK1 or GSTM2 or GSTA1 or GSTA2

76. (reversible)
   2-hydroxy-17beta-estradiol-1-S-glutathione -> 17beta-estradiol-2,3-quinone + GSH  (endoplasmic reticulum)
   Genes: MGST1 or GSTO2 or GSTP1 or MGST2 or GSTT2 or GSTZ1 or GSTT2B or GSTM1 or GSTM5 or GSTM3 or MGST3 or GSTO1 or HPGDS or GSTM4 or GSTA4 or GSTA3 or GSTA5 or ENSG00000184674 or GSTK1 or GSTM2 or GSTA1 or GSTA2

77. (reversible)
   estrone-3,4-quinone + GSH -> 4-hydroxyestrone-2-S-glutathione  (endoplasmic reticulum)
   Genes: MGST1 or GSTO2 or GSTP1 or MGST2 or GSTT2 or GSTZ1 or GSTT2B or GSTM1 or GSTM5 or GSTM3 or MGST3 or GSTO1 or HPGDS or GSTM4 or GSTA4 or GSTA3 or GSTA5 or ENSG00000184674 or GSTK1 or GSTM2 or GSTA1 or GSTA2

78. HMR_2085
   4-hydroxyestrone-2-S-glutathione -> estrone-3,4-quinone + GSH  (endoplasmic reticulum)
   Genes: MGST1 or GSTO2 or GSTP1 or MGST2 or GSTT2 or GSTZ1 or GSTT2B or GSTM1 or GSTM5 or GSTM3 or MGST3 or GSTO1 or HPGDS or GSTM4 or GSTA4 or GSTA3 or GSTA5 or ENSG00000184674 or GSTK1 or GSTM2 or GSTA1 or GSTA2

79. HMR_2071
   2-hydroxyestrone-1-S-glutathione -> estrone-2,3-quinone + GSH  (peroxisome)
   Genes: MGST1 or GSTO2 or GSTP1 or MGST2 or GSTT2 or GSTZ1 or GSTT2B or GSTM1 or GSTM5 or GSTM3 or MGST3 or GSTO1 or HPGDS or GSTM4 or GSTA4 or GSTA3 or GSTA5 or ENSG00000184674 or GSTK1 or GSTM2 or GSTA1 or GSTA2

80. (reversible)
   estrone-2,3-quinone + GSH -> 2-hydroxyestrone-1-S-glutathione  (peroxisome)
   Genes: MGST1 or GSTO2 or GSTP1 or MGST2 or GSTT2 or GSTZ1 or GSTT2B or GSTM1 or GSTM5 or GSTM3 or MGST3 or GSTO1 or HPGDS or GSTM4 or GSTA4 or GSTA3 or GSTA5 or ENSG00000184674 or GSTK1 or GSTM2 or GSTA1 or GSTA2

81. (reversible)
   estrone-2,3-quinone + GSH -> 2-hydroxyestrone-4-S-glutathione  (peroxisome)
   Genes: MGST1 or GSTO2 or GSTP1 or MGST2 or GSTT2 or GSTZ1 or GSTT2B or GSTM1 or GSTM5 or GSTM3 or MGST3 or GSTO1 or HPGDS or GSTM4 or GSTA4 or GSTA3 or GSTA5 or ENSG00000184674 or GSTK1 or GSTM2 or GSTA1 or GSTA2

82. HMR_2075
   2-hydroxyestrone-4-S-glutathione -> estrone-2,3-quinone + GSH  (peroxisome)
   Genes: MGST1 or GSTO2 or GSTP1 or MGST2 or GSTT2 or GSTZ1 or GSTT2B or GSTM1 or GSTM5 or GSTM3 or MGST3 or GSTO1 or HPGDS or GSTM4 or GSTA4 or GSTA3 or GSTA5 or ENSG00000184674 or GSTK1 or GSTM2 or GSTA1 or GSTA2

83. HMR_2098
   17beta-estradiol-3,4-quinone + GSH -> 4-hydroxy-17beta-estradiol-2-S-glutathione  (peroxisome)
   Genes: MGST1 or GSTO2 or GSTP1 or MGST2 or GSTT2 or GSTZ1 or GSTT2B or GSTM1 or GSTM5 or GSTM3 or MGST3 or GSTO1 or HPGDS or GSTM4 or GSTA4 or GSTA3 or GSTA5 or ENSG00000184674 or GSTK1 or GSTM2 or GSTA1 or GSTA2

84. (reversible)
   4-hydroxy-17beta-estradiol-2-S-glutathione -> 17beta-estradiol-3,4-quinone + GSH  (peroxisome)
   Genes: MGST1 or GSTO2 or GSTP1 or MGST2 or GSTT2 or GSTZ1 or GSTT2B or GSTM1 or GSTM5 or GSTM3 or MGST3 or GSTO1 or HPGDS or GSTM4 or GSTA4 or GSTA3 or GSTA5 or ENSG00000184674 or GSTK1 or GSTM2 or GSTA1 or GSTA2

85. HMR_2109
   17beta-estradiol-2,3-quinone + GSH -> 2-hydroxy-17beta-estradiol-4-S-glutathione  (peroxisome)
   Genes: MGST1 or GSTO2 or GSTP1 or MGST2 or GSTT2 or GSTZ1 or GSTT2B or GSTM1 or GSTM5 or GSTM3 or MGST3 or GSTO1 or HPGDS or GSTM4 or GSTA4 or GSTA3 or GSTA5 or ENSG00000184674 or GSTK1 or GSTM2 or GSTA1 or GSTA2

86. (reversible)
   2-hydroxy-17beta-estradiol-4-S-glutathione -> 17beta-estradiol-2,3-quinone + GSH  (peroxisome)
   Genes: MGST1 or GSTO2 or GSTP1 or MGST2 or GSTT2 or GSTZ1 or GSTT2B or GSTM1 or GSTM5 or GSTM3 or MGST3 or GSTO1 or HPGDS or GSTM4 or GSTA4 or GSTA3 or GSTA5 or ENSG00000184674 or GSTK1 or GSTM2 or GSTA1 or GSTA2

87. HMR_2113
   17beta-estradiol-2,3-quinone + GSH -> 2-hydroxy-17beta-estradiol-1-S-glutathione  (peroxisome)
   Genes: MGST1 or GSTO2 or GSTP1 or MGST2 or GSTT2 or GSTZ1 or GSTT2B or GSTM1 or GSTM5 or GSTM3 or MGST3 or GSTO1 or HPGDS or GSTM4 or GSTA4 or GSTA3 or GSTA5 or ENSG00000184674 or GSTK1 or GSTM2 or GSTA1 or GSTA2

88. (reversible)
   2-hydroxy-17beta-estradiol-1-S-glutathione -> 17beta-estradiol-2,3-quinone + GSH  (peroxisome)
   Genes: MGST1 or GSTO2 or GSTP1 or MGST2 or GSTT2 or GSTZ1 or GSTT2B or GSTM1 or GSTM5 or GSTM3 or MGST3 or GSTO1 or HPGDS or GSTM4 or GSTA4 or GSTA3 or GSTA5 or ENSG00000184674 or GSTK1 or GSTM2 or GSTA1 or GSTA2

89. (reversible)
   estrone-3,4-quinone + GSH -> 4-hydroxyestrone-2-S-glutathione  (peroxisome)
   Genes: MGST1 or GSTO2 or GSTP1 or MGST2 or GSTT2 or GSTZ1 or GSTT2B or GSTM1 or GSTM5 or GSTM3 or MGST3 or GSTO1 or HPGDS or GSTM4 or GSTA4 or GSTA3 or GSTA5 or ENSG00000184674 or GSTK1 or GSTM2 or GSTA1 or GSTA2

90. HMR_2086
   4-hydroxyestrone-2-S-glutathione -> estrone-3,4-quinone + GSH  (peroxisome)
   Genes: MGST1 or GSTO2 or GSTP1 or MGST2 or GSTT2 or GSTZ1 or GSTT2B or GSTM1 or GSTM5 or GSTM3 or MGST3 or GSTO1 or HPGDS or GSTM4 or GSTA4 or GSTA3 or GSTA5 or ENSG00000184674 or GSTK1 or GSTM2 or GSTA1 or GSTA2

91. HMR_2077
   4-hydroxyestrone + H2O2 -> estrone-3,4-semiquinone + 2 H+ + H2O  (lysosome)
   Genes: MPO or TPO or PRDX6 or LPO or EPX

92. (reversible)
   estrone-3,4-semiquinone + 2 H+ + H2O -> 4-hydroxyestrone + H2O2  (lysosome)
   Genes: MPO or TPO or PRDX6 or LPO or EPX

93. HMR_2078
   4-hydroxyestrone + H2O2 -> estrone-3,4-semiquinone + 2 H+ + H2O  (endoplasmic reticulum)
   Genes: MPO or TPO or PRDX6 or LPO or EPX

94. (reversible)
   estrone-3,4-semiquinone + 2 H+ + H2O -> 4-hydroxyestrone + H2O2  (endoplasmic reticulum)
   Genes: MPO or TPO or PRDX6 or LPO or EPX

95. Peroxidase
   17beta-estradiol-3,4-semiquinone + 2 H2O -> 4-hydroxy-17beta-estradiol + H2O2  (lysosome)
   Genes: MPO or TPO or PRDX6 or LPO or EPX

96. (reversible)
   4-hydroxy-17beta-estradiol + H2O2 -> 17beta-estradiol-3,4-semiquinone + 2 H2O  (lysosome)
   Genes: MPO or TPO or PRDX6 or LPO or EPX

97. HMR_2100
   17beta-estradiol-2,3-semiquinone + 2 H+ + H2O -> 2-hydroxyestradiol-17beta + H2O2  (lysosome)
   Genes: MPO or TPO or PRDX6 or LPO or EPX

98. (reversible)
   2-hydroxyestradiol-17beta + H2O2 -> 17beta-estradiol-2,3-semiquinone + 2 H+ + H2O  (lysosome)
   Genes: MPO or TPO or PRDX6 or LPO or EPX

Genes: CYP3A4, CYP3A43, CYP2D6, CYP3A5, CYP2C18, CYP2E1, CYP2J2, CYP19A1, CYP1B1, CYP2C9, CYP2C8, CYP1A1, CYP1A2, CYP4B1, CYP2U1, CYP3A7, CYP2C19, CYP2S1, CYP4F11, CYP4Z1, CYP4F12, CYP4X1, CYP4F8, CYP2B6, CYP2F1, CYP2A13, CYP2A7, CYP2A6, HSD17B6, HSD17B2, HSD17B7P2, HSD17B1, HSD17B8, HSD17B7, HSD17B12, HSD17B11, ARSD, STS, ARSL, COMT, LRTOMT, MPO, TPO, PRDX6, LPO, EPX, MGST1, GSTO2, GSTP1, MGST2, GSTT2, GSTZ1, GSTT2B, GSTM1, GSTM5, GSTM3, MGST3, GSTO1, HPGDS, GSTM4, GSTA4, GSTA3, GSTA5, ENSG00000184674, GSTK1, GSTM2, GSTA1, GSTA2

Subsystem: Estrogen metabolism